KBase model GCF_001442535.1: Oxidative Phosphorylation
Organism: Lysobacter antibioticus
13 reactions and 25 genes.
The model file names no subsystems; reactions are grouped by the subsystem or pathway that their identifiers have in BiGG, VMH, KEGG or MetaCyc, so a group may be only a fragment of its pathway.

1. hydrogenase (ubiquinone-8: 2 protons), EC 1.18.99.1
   2 H+ [cytosol] + H2 [cytosol] + Ubiquinone-8 [cytosol] → 2 H+ [extracellular space] + Ubiquinol-8 [cytosol]
   Genes: GLA29479_RS17880

2. succinate dehyrdogenase
   FADH2 + Ubiquinone-8 → FAD + H+ + Ubiquinol-8  (cytosol)
   Genes: (GLA29479_RS07210 and GLA29479_RS07205) or GLA29479_RS07220 or GLA29479_RS07215

3. NAD(P) transhydrogenase, EC 1.6.1.1
   NADH [cytosol] + NADP [cytosol] + 2 H+ [extracellular space] ⇌ NAD [cytosol] + NADPH [cytosol] + 2 H+ [cytosol]
   Genes: GLA29479_RS15860 and GLA29479_RS15885 and GLA29479_RS15865

4. Nitrate reductase (Ubiquinol-8), EC 1.7.99.4
   2 H+ [cytosol] + Nitrate [cytosol] + Ubiquinol-8 [cytosol] → H2O [cytosol] + 2 H+ [extracellular space] + Nitrite [cytosol] + Ubiquinone-8 [cytosol]
   Genes: GLA29479_RS07890 or GLA29479_RS16085 or (GLA29479_RS16090 and GLA29479_RS16095)

5. Nitrate reductase (Menaquinol-8)
   2 H+ [cytosol] + Nitrate [cytosol] + Menaquinol 8 [cytosol] ⇌ H2O [cytosol] + 2 H+ [extracellular space] + Nitrite [cytosol] + Menaquinone 8 [cytosol]
   Genes: GLA29479_RS07880 or GLA29479_RS07890 or GLA29479_RS16085

6. Trimethylamine N-oxide reductase (menaquinol 8)
   H+ + (CH3)3NO + Menaquinol 8 ⇌ H2O + (CH3)3N + Menaquinone 8  (cytosol)
   Genes: GLA29479_RS17550 and GLA29479_RS17560 and GLA29479_RS17545

7. Trimethylamine N-oxide reductase (demethylmenaquinol 8)
   H+ + (CH3)3NO + 2-Demethylmenaquinol 8 ⇌ H2O + (CH3)3N + 2-Demethylmenaquinone 8  (cytosol)
   Genes: GLA29479_RS17550 and GLA29479_RS17560 and GLA29479_RS17545

8. quinone reductase, EC 1.6.5.2, 1.6.5.3
   NADH + H+ + 2-Demethylmenaquinone 8 → NAD + 2-Demethylmenaquinol 8  (cytosol)
   Genes: GLA29479_RS18235

9. Dimethyl sulfoxide reductase (Demethylmenaquinol 8)
   DMSO + 2-Demethylmenaquinol 8 ⇌ H2O + Methyl sulfide + 2-Demethylmenaquinone 8  (cytosol)
   Genes: GLA29479_RS17550 and GLA29479_RS17560 and GLA29479_RS17545

10. Dimethyl sulfoxide reductase (Menaquinol 8)
   DMSO + Menaquinol 8 ⇌ H2O + Methyl sulfide + Menaquinone 8  (cytosol)
   Genes: GLA29479_RS17560 and GLA29479_RS17550 and GLA29479_RS17545

11. NADH dehydrogenase (menaquinone-8 & 0 protons), EC 1.6.5.3
   NADH + H+ + Menaquinone 8 → NAD + Menaquinol 8  (cytosol)
   Genes: GLA29479_RS18235

12. cytochrome oxidase bd (menaquinol-8: 2 protons)
   0.5 O2 [cytosol] + 2 H+ [cytosol] + Menaquinol 8 [cytosol] → H2O [cytosol] + 2 H+ [extracellular space] + Menaquinone 8 [cytosol]
   Genes: GLA29479_RS02390 or GLA29479_RS15655 or GLA29479_RS17880 or GLA29479_RS02395 or GLA29479_RS15645 or GLA29479_RS17875 or GLA29479_RS07220 or GLA29479_RS15640 or GLA29479_RS15650

13. glycerol-3-phosphate dehydrogenase (menaquinone-8), EC 1.1.99.5
   Glycerol-3-phosphate + Menaquinone 8 → Glycerone-phosphate + Menaquinol 8  (cytosol)
   Genes: GLA29479_RS15360

Genes: GLA29479_RS17880, GLA29479_RS07210, GLA29479_RS07205, GLA29479_RS07220, GLA29479_RS07215, GLA29479_RS17550, GLA29479_RS17560, GLA29479_RS17545, GLA29479_RS18235, GLA29479_RS15860, GLA29479_RS15885, GLA29479_RS15865, GLA29479_RS15360, GLA29479_RS07880, GLA29479_RS07890, GLA29479_RS16085, GLA29479_RS16090, GLA29479_RS16095, GLA29479_RS02390, GLA29479_RS15655, GLA29479_RS02395, GLA29479_RS15645, GLA29479_RS17875, GLA29479_RS15640, GLA29479_RS15650